PlantCoreMetabolism v2.0.0 (sshameer/Sorghum): isoleucinedegradationI
Organism: an organism or community that the file does not name
5 reactions.

1. BRANCHED-CHAINAMINOTRANSFERILEU-RXN:Branched-chain amino acid aminotransferase, EC 2.6.1.42
   2-KETOGLUTARATE + L-Isoleucine <-> L-Glutamate + 2-KETO-3-METHYL-VALERATE  (plastid)

2. BRANCHED-CHAINAMINOTRANSFERILEU-RXN:Branched-chain amino acid aminotransferase, EC 2.6.1.42
   L-Isoleucine + 2-KETOGLUTARATE <-> L-Glutamate + 2-KETO-3-METHYL-VALERATE  (mitochondrion)

3. 2KETO-3METHYLVALERATE-RXN:NIL
   CO-A + NAD + 2-KETO-3-METHYL-VALERATE -> CARBON-DIOXIDE + NADH + 2-METHYL-BUTYRYL-COA  (mitochondrion)

4. TIGLYLCOA-HYDROXY-RXN:Enoyl-CoA hydratase, EC 4.2.1.17
   CPD-1083 + H2O -> 2-METHYL-3-HYDROXY-BUTYRYL-COA  (mitochondrion)

5. METHYLACETOACETYLCOATHIOL-RXN:Acetyl-CoA C-acyltransferase, EC 2.3.1.9
   2-METHYL-ACETO-ACETYL-COA + CO-A -> ACETYL-COA + PROPIONYL-COA  (mitochondrion)